One subsystem of Lactobacillus plantarum 2165 (Tjmoutinho/Lactobacillus), a genome-scale metabolic model of Lactiplantibacillus plantarum 2165: 109 reactions and 125 genes.
The model file names no subsystems; reactions are grouped by the subsystem or pathway that their identifiers have in BiGG, VMH, KEGG or MetaCyc, so a group may be only a fragment of its pathway.

- 2 H+ [cytosol] + H2 [cytosol] + Ubiquinone-8 [cytosol] → 2 H+ [extracellular] + Ubiquinol-8 [cytosol]. hydrogenase (ubiquinone-8: 2 protons) (EC 1.18.99.1), encoded by 1385855_._3_._peg_._2496.
- H2O [cytosol] + ATP [cytosol] + L-methionine R-oxide [extracellular] → ADP [cytosol] + Phosphate [cytosol] + H+ [cytosol] + L-methionine R-oxide [cytosol]. L-methionine R-oxide transport via ABC system, encoded by (1385855_._3_._peg_._2152 or 1385855_._3_._peg_._3083 or 1385855_._3_._peg_._3236) and (1385855_._3_._peg_._2155 or 1385855_._3_._peg_._3084 or 1385855_._3_._peg_._3234).
- H2O [cytosol] + ATP [cytosol] + Pb [cytosol] → ADP [cytosol] + Phosphate [cytosol] + H+ [cytosol] + Pb [extracellular]. Lead (Pb+2) ABC transporter, encoded by 1385855_._3_._peg_._1871 or 1385855_._3_._peg_._236 or 1385855_._3_._peg_._622.
- Glycine [extracellular] + H+ [extracellular] ⇌ Glycine [cytosol] + H+ [cytosol]. glycine transport in/out via proton symport (EC 2.A.3.1.-), encoded by 1385855_._3_._peg_._1892 or 1385855_._3_._peg_._3071 or 1385855_._3_._peg_._551 or 1385855_._3_._peg_._552.
- H2O [cytosol] + ATP [cytosol] + L-alanylglycine [extracellular] → ADP [cytosol] + Phosphate [cytosol] + H+ [cytosol] + L-alanylglycine [cytosol]. oligopeptide-transporting ATPase (EC 3.6.3.23, 3.A.1.5.-), encoded by 1385855_._3_._peg_._2131 or 1385855_._3_._peg_._2129 or 1385855_._3_._peg_._2130 or (1385855_._3_._peg_._1086 or 1385855_._3_._peg_._1150 or 1385855_._3_._peg_._2127 or 1385855_._3_._peg_._2186 or 1385855_._3_._peg_._2808 or 1385855_._3_._peg_._2809 or 1385855_._3_._peg_._3135).
- H2O [cytosol] + ATP [cytosol] + ala-L-Thr-L [extracellular] → ADP [cytosol] + Phosphate [cytosol] + H+ [cytosol] + ala-L-Thr-L [cytosol]. Dipeptide transport via ABC system (ala-thr) (EC 3.A.1.5.-), encoded by 1385855_._3_._peg_._2131 or 1385855_._3_._peg_._2129 or 1385855_._3_._peg_._2130 or (1385855_._3_._peg_._1086 or 1385855_._3_._peg_._1150 or 1385855_._3_._peg_._2127 or 1385855_._3_._peg_._2186 or 1385855_._3_._peg_._2808 or 1385855_._3_._peg_._2809 or 1385855_._3_._peg_._3135).
- H2O [cytosol] + ATP [cytosol] + ala-L-glu-L [extracellular] → ADP [cytosol] + Phosphate [cytosol] + H+ [cytosol] + ala-L-glu-L [cytosol]. Dipeptide transport via ABC system (ala-glu) (EC 3.A.1.5.-), encoded by 1385855_._3_._peg_._2131 or 1385855_._3_._peg_._2129 or 1385855_._3_._peg_._2130 or (1385855_._3_._peg_._1086 or 1385855_._3_._peg_._1150 or 1385855_._3_._peg_._2127 or 1385855_._3_._peg_._2186 or 1385855_._3_._peg_._2808 or 1385855_._3_._peg_._2809 or 1385855_._3_._peg_._3135).
- Phosphoenolpyruvate [cytosol] + Salicin [extracellular] ⇌ Pyruvate [cytosol] + Salicin-6P [cytosol]. salicin transport via PEP:Pyr PTS, encoded by (1385855_._3_._peg_._1217 or 1385855_._3_._peg_._2169 or 1385855_._3_._peg_._2173 or 1385855_._3_._peg_._2174 or 1385855_._3_._peg_._49) and (1385855_._3_._peg_._1217 or 1385855_._3_._peg_._2169 or 1385855_._3_._peg_._2173 or 1385855_._3_._peg_._2174 or 1385855_._3_._peg_._49) and (1385855_._3_._peg_._2169 or 1385855_._3_._peg_._2173 or 1385855_._3_._peg_._2174 or 1385855_._3_._peg_._49) and 1385855_._3_._peg_._2137.
- Phosphoenolpyruvate [cytosol] + GLUM [extracellular] ⇌ Pyruvate [cytosol] + D-Glucosamine phosphate [cytosol]. D-glucosamine transport via PEP:Pyr PTS, encoded by 1385855_._3_._peg_._2137.
- Phosphoenolpyruvate [cytosol] + D-Fructose [extracellular] ⇌ Pyruvate [cytosol] + D-fructose-1-phosphate [cytosol]. D-fructose transport via PEP:Pyr PTS, encoded by (1385855_._3_._peg_._2676 or 1385855_._3_._peg_._2677) and (1385855_._3_._peg_._2676 or 1385855_._3_._peg_._2677) and (1385855_._3_._peg_._2676 or 1385855_._3_._peg_._2677) and 1385855_._3_._peg_._2137.
- Phosphoenolpyruvate [cytosol] + D-Mannitol [extracellular] ⇌ Pyruvate [cytosol] + D-mannitol-1-phosphate [cytosol]. mannitol transport via PEP:Pyr PTS, encoded by 1385855_._3_._peg_._2137 and 1385855_._3_._peg_._2781 and 1385855_._3_._peg_._2783 and 1385855_._3_._peg_._2783.
- Phosphoenolpyruvate [cytosol] + Maltose [extracellular] ⇌ Pyruvate [cytosol] + maltose-6-phosphate [cytosol]. maltose transport via PEP:Pyr PTS, encoded by 1385855_._3_._peg_._2137.
- Phosphoenolpyruvate [cytosol] + Sucrose [extracellular] ⇌ Pyruvate [cytosol] + 6-Phosphosucrose [cytosol]. sucrose transport via PEP:Pyr PTS, encoded by (1385855_._3_._peg_._2206 or 1385855_._3_._peg_._2822) and (1385855_._3_._peg_._2206 or 1385855_._3_._peg_._2822) and 1385855_._3_._peg_._2137.
- Phosphoenolpyruvate [cytosol] + Dulcose [extracellular] ⇌ Pyruvate [cytosol] + Galactitol 1-phosphate [cytosol]. Galactitol transport via PEP:Pyr PTS, encoded by 1385855_._3_._peg_._2137 and 1385855_._3_._peg_._3034 and 1385855_._3_._peg_._3035.
- Phosphoenolpyruvate [cytosol] + N-Acetyl-D-glucosamine [extracellular] ⇌ Pyruvate [cytosol] + N-Acetyl-D-glucosamine 6-phosphate [cytosol]. N-Acetyl-D-glucosamine transport via PEP:Pyr PTS, encoded by (1385855_._3_._peg_._2401 or 1385855_._3_._peg_._2461) and (1385855_._3_._peg_._2401 or 1385855_._3_._peg_._2461) and 1385855_._3_._peg_._2137.
- Phosphoenolpyruvate [cytosol] + Ursin [extracellular] ⇌ Pyruvate [cytosol] + Arbutin-6P [cytosol]. arbutin transport via PEP:Pyr PTS, encoded by (1385855_._3_._peg_._1217 or 1385855_._3_._peg_._2169 or 1385855_._3_._peg_._2173 or 1385855_._3_._peg_._2174 or 1385855_._3_._peg_._49) and (1385855_._3_._peg_._1217 or 1385855_._3_._peg_._2169 or 1385855_._3_._peg_._2173 or 1385855_._3_._peg_._2174 or 1385855_._3_._peg_._49) and (1385855_._3_._peg_._2169 or 1385855_._3_._peg_._2173 or 1385855_._3_._peg_._2174 or 1385855_._3_._peg_._49) and 1385855_._3_._peg_._2137.
- Phosphoenolpyruvate [cytosol] + Sorbitol [extracellular] ⇌ Pyruvate [cytosol] + Sorbitol 6-phosphate [cytosol]. D-sorbitol transport via PEP:Pyr PTS, encoded by 1385855_._3_._peg_._2137.
- Phosphoenolpyruvate [cytosol] + D-Mannose [extracellular] ⇌ Pyruvate [cytosol] + D-mannose-6-phosphate [cytosol]. D-mannose transport via PEP:Pyr PTS, encoded by 1385855_._3_._peg_._2002 or ((1385855_._3_._peg_._2000 or 1385855_._3_._peg_._2005 or 1385855_._3_._peg_._2006) and (1385855_._3_._peg_._2000 or 1385855_._3_._peg_._2005 or 1385855_._3_._peg_._2006) and 1385855_._3_._peg_._2001 and 1385855_._3_._peg_._2137).
- D-Glucose [extracellular] + Phosphoenolpyruvate [cytosol] ⇌ Pyruvate [cytosol] + D-glucose-6-phosphate [cytosol]. D-glucose transport via PEP:Pyr PTS, encoded by 1385855_._3_._peg_._2137.
- Phosphoenolpyruvate [cytosol] + TRHL [extracellular] ⇌ Pyruvate [cytosol] + Trehalose 6-phosphate [cytosol]. trehalose transport via PEP:Pyr PTS, encoded by (1385855_._3_._peg_._1234 or 1385855_._3_._peg_._2735 or 1385855_._3_._peg_._2736) and (1385855_._3_._peg_._1234 or 1385855_._3_._peg_._2735 or 1385855_._3_._peg_._2736) and 1385855_._3_._peg_._2137.
- Phosphoenolpyruvate [cytosol] + CELB [extracellular] ⇌ Pyruvate [cytosol] + cellobiose 6-phoshate [cytosol]. cellobiose transport via PEP:Pyr PTS, encoded by ((1385855_._3_._peg_._211 or 1385855_._3_._peg_._2179 or 1385855_._3_._peg_._2180 or 1385855_._3_._peg_._2236 or 1385855_._3_._peg_._2379 or 1385855_._3_._peg_._2547 or 1385855_._3_._peg_._2550 or 1385855_._3_._peg_._373) and 1385855_._3_._peg_._1445) or (1385855_._3_._peg_._1446 or 1385855_._3_._peg_._212).
- H2O [cytosol] + ATP [cytosol] + Cd2+ [cytosol] → ADP [cytosol] + Phosphate [cytosol] + H+ [cytosol] + Cd2+ [extracellular]. Cadmium-translocating P-type ATPase (EC 3.6.3.3, 3.6.3.46, 3.A.3.-.-), encoded by 1385855_._3_._peg_._1871 or 1385855_._3_._peg_._236 or 1385855_._3_._peg_._622.
- H2O [cytosol] + ATP [cytosol] + Glycerol-3-phosphate [extracellular] → ADP [cytosol] + Phosphate [cytosol] + H+ [cytosol] + Glycerol-3-phosphate [cytosol]. ATP phosphohydrolase (glycerol-3-phosphate-importing) (EC 3.6.3.20, 7.6.2.j), encoded by 1385855_._3_._peg_._279 or 1385855_._3_._peg_._2086.
- H2O [cytosol] → H2O [extracellular]. H2Ot5, no gene assigned.
- L-Glutamate [extracellular] + Na+ [extracellular] ⇌ L-Glutamate [cytosol] + Na+ [cytosol]. Na+/glutamate symport, encoded by 1385855_._3_._peg_._531.
- H+ [extracellular] + L-Arabinose [extracellular] ⇌ H+ [cytosol] + L-Arabinose [cytosol]. L-arabinose transport via proton symport, encoded by 1385855_._3_._peg_._3023.
- H2O [cytosol] + ATP [cytosol] + Cys-Gly [extracellular] → ADP [cytosol] + Phosphate [cytosol] + H+ [cytosol] + Cys-Gly [cytosol]. oligopeptide-transporting ATPase (EC 3.6.3.23, 3.A.1.5.-), encoded by 1385855_._3_._peg_._2131 or 1385855_._3_._peg_._2129 or 1385855_._3_._peg_._2130 or (1385855_._3_._peg_._1086 or 1385855_._3_._peg_._1150 or 1385855_._3_._peg_._2127 or 1385855_._3_._peg_._2186 or 1385855_._3_._peg_._2808 or 1385855_._3_._peg_._2809 or 1385855_._3_._peg_._3135).
- H+ [extracellular] + GLCN [extracellular] ⇌ H+ [cytosol] + GLCN [cytosol]. D-gluconate transport via proton symport, reversible, encoded by 1385855_._3_._peg_._3360 or 1385855_._3_._peg_._3361 or 1385855_._3_._peg_._3362.
- NH3 [extracellular] ⇌ NH3 [cytosol]. Ammonia transport via diffusion, encoded by 1385855_._3_._peg_._2143.
- H2O [cytosol] + ATP [cytosol] + Fe2+ [extracellular] → ADP [cytosol] + Phosphate [cytosol] + H+ [cytosol] + Fe2+ [cytosol]. iron (II) transport via ABC system, encoded by 1385855_._3_._peg_._3129 or 1385855_._3_._peg_._3130.
- H2O [cytosol] + ATP [cytosol] + Gly-Met [extracellular] → ADP [cytosol] + Phosphate [cytosol] + H+ [cytosol] + Gly-Met [cytosol]. oligopeptide-transporting ATPase (EC 3.6.3.23, 3.A.1.5.-), encoded by 1385855_._3_._peg_._2131 or 1385855_._3_._peg_._2129 or 1385855_._3_._peg_._2130 or (1385855_._3_._peg_._1086 or 1385855_._3_._peg_._1150 or 1385855_._3_._peg_._2127 or 1385855_._3_._peg_._2186 or 1385855_._3_._peg_._2808 or 1385855_._3_._peg_._2809 or 1385855_._3_._peg_._3135).
- H2O [cytosol] + ATP [cytosol] + Phosphate [extracellular] ⇌ ADP [cytosol] + 2 Phosphate [cytosol] + H+ [cytosol]. phosphate-transporting ATPase (EC 3.6.3.27, 3.A.1.7.-, 7.3.2.1), encoded by (1385855_._3_._peg_._308 or 1385855_._3_._peg_._309) and (1385855_._3_._peg_._311 or 1385855_._3_._peg_._312 or 1385855_._3_._peg_._323) and 1385855_._3_._peg_._310.
- H2O [cytosol] + ATP [cytosol] + L-Methionine [extracellular] → ADP [cytosol] + Phosphate [cytosol] + L-Methionine [cytosol] + H+ [cytosol]. nonpolar-amino-acid-transporting ATPase (EC 3.6.3.22), encoded by (1385855_._3_._peg_._2152 or 1385855_._3_._peg_._3083 or 1385855_._3_._peg_._3236) and (1385855_._3_._peg_._2155 or 1385855_._3_._peg_._3084 or 1385855_._3_._peg_._3234).
- 0.5 O2 [cytosol] + 2.5 H+ [cytosol] + Ubiquinol-8 [cytosol] → H2O [cytosol] + 2.5 H+ [extracellular] + Ubiquinone-8 [cytosol]. cytochrome oxidase bo3 (ubiquinol-8: 2.5 protons), encoded by (1385855_._3_._peg_._2497 or 1385855_._3_._peg_._2498) and 1385855_._3_._peg_._2496.
- H2O [cytosol] + ATP [cytosol] + Choline sulfate [extracellular] → ADP [cytosol] + Phosphate [cytosol] + H+ [cytosol] + Choline sulfate [cytosol]. Choline ABC transport, encoded by 1385855_._3_._peg_._1686.
- H2O [cytosol] + ATP [cytosol] + Zn2+ [extracellular] → ADP [cytosol] + Phosphate [cytosol] + Zn2+ [cytosol] + H+ [cytosol]. zinc transport via ABC system (EC 3.A.1.15.-, 7.2.2.s), encoded by 1385855_._3_._peg_._2576.
- H2O [cytosol] + ATP [cytosol] + Choline [extracellular] → ADP [cytosol] + Phosphate [cytosol] + H+ [cytosol] + Choline [cytosol]. choline transport via ABC system, encoded by 1385855_._3_._peg_._1686.
- H2O [cytosol] + ATP [cytosol] + ala-L-asp-L [extracellular] → ADP [cytosol] + Phosphate [cytosol] + H+ [cytosol] + ala-L-asp-L [cytosol]. oligopeptide-transporting ATPase (EC 3.6.3.23, 3.A.1.5.-), encoded by 1385855_._3_._peg_._2131 or 1385855_._3_._peg_._2129 or 1385855_._3_._peg_._2130 or (1385855_._3_._peg_._1086 or 1385855_._3_._peg_._1150 or 1385855_._3_._peg_._2127 or 1385855_._3_._peg_._2186 or 1385855_._3_._peg_._2808 or 1385855_._3_._peg_._2809 or 1385855_._3_._peg_._3135).
- H2O [cytosol] + ATP [cytosol] + Gly-Phe [extracellular] → ADP [cytosol] + Phosphate [cytosol] + H+ [cytosol] + Gly-Phe [cytosol]. Gly-Phe ABC transporters (EC 3.A.1.5.-), encoded by 1385855_._3_._peg_._2131 or 1385855_._3_._peg_._2129 or 1385855_._3_._peg_._2130 or (1385855_._3_._peg_._1086 or 1385855_._3_._peg_._1150 or 1385855_._3_._peg_._2127 or 1385855_._3_._peg_._2186 or 1385855_._3_._peg_._2808 or 1385855_._3_._peg_._2809 or 1385855_._3_._peg_._3135).
- H+ [extracellular] + D-Serine [extracellular] ⇌ H+ [cytosol] + D-Serine [cytosol]. D-serine transport via proton symport (EC 2.A.3.1.-), encoded by 1385855_._3_._peg_._1892 or 1385855_._3_._peg_._3071 or 1385855_._3_._peg_._551 or 1385855_._3_._peg_._552.
- L-Serine [extracellular] + H+ [extracellular] ⇌ L-Serine [cytosol] + H+ [cytosol]. SERt2 (EC 2.A.42.-.-), encoded by (1385855_._3_._peg_._1892 or 1385855_._3_._peg_._3071 or 1385855_._3_._peg_._551 or 1385855_._3_._peg_._552) or 1385855_._3_._peg_._1929.
- H+ [extracellular] + Xylose [extracellular] ⇌ H+ [cytosol] + Xylose [cytosol]. D-xylose transport in via proton symport, encoded by 1385855_._3_._peg_._3023 or (1385855_._3_._peg_._1667 or 1385855_._3_._peg_._2163).
- H2O [cytosol] + ATP [cytosol] + D-Methionine [extracellular] → ADP [cytosol] + Phosphate [cytosol] + H+ [cytosol] + D-Methionine [cytosol]. D-methionine transport via ABC system (EC 7.4.2.j), encoded by (1385855_._3_._peg_._2152 or 1385855_._3_._peg_._3083 or 1385855_._3_._peg_._3236) and (1385855_._3_._peg_._2155 or 1385855_._3_._peg_._3084 or 1385855_._3_._peg_._3234).
- H2O [cytosol] + ATP [cytosol] + Butyro-betaine [extracellular] → ADP [cytosol] + Phosphate [cytosol] + H+ [cytosol] + Butyro-betaine [cytosol]. Butyro-betaine ABC transport, encoded by 1385855_._3_._peg_._2935 and 1385855_._3_._peg_._2935 and 1385855_._3_._peg_._2936.
- H2O [cytosol] + ATP [cytosol] + Gly-Cys [extracellular] → ADP [cytosol] + Phosphate [cytosol] + H+ [cytosol] + Gly-Cys [cytosol]. Gly-Cys ABC transporters (EC 3.A.1.5.-), encoded by 1385855_._3_._peg_._2131 or 1385855_._3_._peg_._2129 or 1385855_._3_._peg_._2130 or (1385855_._3_._peg_._1086 or 1385855_._3_._peg_._1150 or 1385855_._3_._peg_._2127 or 1385855_._3_._peg_._2186 or 1385855_._3_._peg_._2808 or 1385855_._3_._peg_._2809 or 1385855_._3_._peg_._3135).
- H+ [extracellular] + XAN [extracellular] ⇌ H+ [cytosol] + XAN [cytosol]. Xanthine ion-coupled transport (EC 2.A.40.-.-), encoded by 1385855_._3_._peg_._762 or 1385855_._3_._peg_._763.
- H2O [cytosol] + ATP [cytosol] + Gly-Gln [extracellular] → ADP [cytosol] + Phosphate [cytosol] + H+ [cytosol] + Gly-Gln [cytosol]. oligopeptide-transporting ATPase (EC 3.6.3.23, 3.A.1.5.-), encoded by 1385855_._3_._peg_._2131 or 1385855_._3_._peg_._2129 or 1385855_._3_._peg_._2130 or (1385855_._3_._peg_._1086 or 1385855_._3_._peg_._1150 or 1385855_._3_._peg_._2127 or 1385855_._3_._peg_._2186 or 1385855_._3_._peg_._2808 or 1385855_._3_._peg_._2809 or 1385855_._3_._peg_._3135).
- H+ [extracellular] + Allantoin [extracellular] ⇌ H+ [cytosol] + Allantoin [cytosol]. allantoin transport in via proton symport, encoded by 1385855_._3_._peg_._3316.
- H+ [extracellular] + Riboflavin [extracellular] ⇌ H+ [cytosol] + Riboflavin [cytosol]. riboflavin transport in via proton symport, encoded by 1385855_._3_._peg_._3335.
- H+ [extracellular] + D-Alanine [extracellular] ⇌ H+ [cytosol] + D-Alanine [cytosol]. D-alanine transport via proton symport (EC 2.A.3.1.-), encoded by (1385855_._3_._peg_._1892 or 1385855_._3_._peg_._3071 or 1385855_._3_._peg_._551 or 1385855_._3_._peg_._552) or (1385855_._3_._peg_._1892 or 1385855_._3_._peg_._3071 or 1385855_._3_._peg_._551 or 1385855_._3_._peg_._552).
- H+ [extracellular] + Galactose [extracellular] ⇌ H+ [cytosol] + Galactose [cytosol]. D-galactose transport in via proton symport, encoded by 1385855_._3_._peg_._3023.
- H+ [extracellular] + Cytosine [extracellular] ⇌ H+ [cytosol] + Cytosine [cytosol]. cytosine transport in via proton symport, encoded by 1385855_._3_._peg_._3316.
- L-Malate [extracellular] + Na+ [extracellular] ⇌ L-Malate [cytosol] + Na+ [cytosol]. Na+/malate symporter, encoded by 1385855_._3_._peg_._1119 or 1385855_._3_._peg_._3339.
- 2-Oxoglutarate [cytosol] + L-Malate [extracellular] ⇌ 2-Oxoglutarate [extracellular] + L-Malate [cytosol]. a-ketoglutarate/malate translocator, extracellular, encoded by 1385855_._3_._peg_._1571.
- 2-Oxoglutarate [extracellular] + H+ [extracellular] ⇌ 2-Oxoglutarate [cytosol] + H+ [cytosol]. Transport of a-ketoglutarate, extracellular (EC 2.A.1.6.-), encoded by 1385855_._3_._peg_._1119 or 1385855_._3_._peg_._3339.
- H+ [extracellular] + L-Malate [extracellular] ⇌ H+ [cytosol] + L-Malate [cytosol]. Maltose permease MAL31 (EC 2.A.56.-.-), encoded by 1385855_._3_._peg_._1119 or 1385855_._3_._peg_._3339.
- H+ [extracellular] + Thiamin [extracellular] ⇌ H+ [cytosol] + Thiamin [cytosol]. Thiamine transporter, encoded by 1385855_._3_._peg_._3316.
- H+ [extracellular] + L-Lactate [extracellular] ⇌ H+ [cytosol] + L-Lactate [cytosol]. L-lactate reversible transport via proton symport, encoded by 1385855_._3_._peg_._3074.
- L-Lysine [extracellular] + H+ [extracellular] ⇌ L-Lysine [cytosol] + H+ [cytosol]. L-lysine reversible transport via proton symport, encoded by 1385855_._3_._peg_._1637 or 1385855_._3_._peg_._1638.
- H2O [cytosol] + ATP [cytosol] + BET [extracellular] → ADP [cytosol] + Phosphate [cytosol] + H+ [cytosol] + BET [cytosol]. Glycine betaine transport via ABC system (EC 3.A.1.12.-), encoded by (1385855_._3_._peg_._2935 and 1385855_._3_._peg_._2935 and 1385855_._3_._peg_._2936) or 1385855_._3_._peg_._2936.
- H2O [cytosol] + ATP [cytosol] + Gly-Tyr [extracellular] → ADP [cytosol] + Phosphate [cytosol] + H+ [cytosol] + Gly-Tyr [cytosol]. Gly-Try ABC transporters (EC 3.A.1.5.-), encoded by 1385855_._3_._peg_._2131 or 1385855_._3_._peg_._2129 or 1385855_._3_._peg_._2130 or (1385855_._3_._peg_._1086 or 1385855_._3_._peg_._1150 or 1385855_._3_._peg_._2127 or 1385855_._3_._peg_._2186 or 1385855_._3_._peg_._2808 or 1385855_._3_._peg_._2809 or 1385855_._3_._peg_._3135).
- H2O [cytosol] + ATP [cytosol] + fe3 [extracellular] → ADP [cytosol] + Phosphate [cytosol] + H+ [cytosol] + fe3 [cytosol]. ATP phosphohydrolase (ferric-ion-transporting) (EC 3.6.3.30, 7.2.2.e), no gene assigned.
- H+ [cytosol] + Na+ [extracellular] ⇌ H+ [extracellular] + Na+ [cytosol]. Proton sodium antiport, encoded by (1385855_._3_._peg_._2594 or 1385855_._3_._peg_._346) or (1385855_._3_._peg_._1199 or 1385855_._3_._peg_._2707 or 1385855_._3_._peg_._64 or 1385855_._3_._peg_._931) or ((1385855_._3_._peg_._1199 or 1385855_._3_._peg_._2707 or 1385855_._3_._peg_._64 or 1385855_._3_._peg_._931) and 1385855_._3_._peg_._1893).
- 2 H+ [cytosol] + Nitrate [cytosol] + Menaquinol 8 [cytosol] ⇌ H2O [cytosol] + 2 H+ [extracellular] + Nitrite [cytosol] + Menaquinone 8 [cytosol]. Nitrate reductase (Menaquinol-8), encoded by (1385855_._3_._peg_._1813 or 1385855_._3_._peg_._1814) and (1385855_._3_._peg_._1815 or 1385855_._3_._peg_._1816) and 1385855_._3_._peg_._1817 and 1385855_._3_._peg_._1818.
- Mn2+ [extracellular] + H+ [extracellular] → Mn2+ [cytosol] + H+ [cytosol]. manganese transport in via proton symport (EC 2.A.55.-.-), encoded by 1385855_._3_._peg_._2519 or 1385855_._3_._peg_._2729 or 1385855_._3_._peg_._643 or 1385855_._3_._peg_._644.
- Co2+ [cytosol] ⇌ Co2+ [extracellular]. cobalt transport in/out via permease (no H+), encoded by 1385855_._3_._peg_._1951 or 1385855_._3_._peg_._2746.
- 2 H+ [cytosol] + Nitrate [cytosol] + Ubiquinol-8 [cytosol] → H2O [cytosol] + 2 H+ [extracellular] + Nitrite [cytosol] + Ubiquinone-8 [cytosol]. Nitrate reductase (Ubiquinol-8) (EC 1.7.99.4), encoded by (1385855_._3_._peg_._1813 or 1385855_._3_._peg_._1814) and (1385855_._3_._peg_._1815 or 1385855_._3_._peg_._1816) and 1385855_._3_._peg_._1817 and 1385855_._3_._peg_._1818.
- H2O [cytosol] + ATP [cytosol] + ARSENOBETAINE [extracellular] → ADP [cytosol] + Phosphate [cytosol] + H+ [cytosol] + ARSENOBETAINE [cytosol]. arsenobetaine transport in via ABC system, encoded by 1385855_._3_._peg_._2935 and 1385855_._3_._peg_._2935 and 1385855_._3_._peg_._2936.
- H2O [cytosol] + ATP [cytosol] + L-Methionine S-oxide [extracellular] → ADP [cytosol] + Phosphate [cytosol] + H+ [cytosol] + L-Methionine S-oxide [cytosol]. L-methionine S-oxide transport via ABC system, encoded by (1385855_._3_._peg_._2152 or 1385855_._3_._peg_._3083 or 1385855_._3_._peg_._3236) and (1385855_._3_._peg_._2155 or 1385855_._3_._peg_._3084 or 1385855_._3_._peg_._3234).
- H2O [cytosol] + ATP [cytosol] + Hg2+ [cytosol] → ADP [cytosol] + Phosphate [cytosol] + H+ [cytosol] + Hg2+ [extracellular]. Mercury (Hg+2) ABC transporter, encoded by 1385855_._3_._peg_._1871 or 1385855_._3_._peg_._236 or 1385855_._3_._peg_._622.
- H2O [cytosol] + ATP [cytosol] + Ala-Leu [extracellular] → ADP [cytosol] + Phosphate [cytosol] + H+ [cytosol] + Ala-Leu [cytosol]. oligopeptide-transporting ATPase (EC 3.6.3.23, 3.A.1.5.-), encoded by 1385855_._3_._peg_._2131 or 1385855_._3_._peg_._2129 or 1385855_._3_._peg_._2130 or (1385855_._3_._peg_._1086 or 1385855_._3_._peg_._1150 or 1385855_._3_._peg_._2127 or 1385855_._3_._peg_._2186 or 1385855_._3_._peg_._2808 or 1385855_._3_._peg_._2809 or 1385855_._3_._peg_._3135).
- H2O [cytosol] + ATP [cytosol] + gly-asp-L [extracellular] → ADP [cytosol] + Phosphate [cytosol] + H+ [cytosol] + gly-asp-L [cytosol]. oligopeptide-transporting ATPase (EC 3.6.3.23), encoded by 1385855_._3_._peg_._2131 or 1385855_._3_._peg_._2129 or 1385855_._3_._peg_._2130 or (1385855_._3_._peg_._1086 or 1385855_._3_._peg_._1150 or 1385855_._3_._peg_._2127 or 1385855_._3_._peg_._2186 or 1385855_._3_._peg_._2808 or 1385855_._3_._peg_._2809 or 1385855_._3_._peg_._3135).
- 0.5 O2 [cytosol] + 2 H+ [cytosol] + Menaquinol 8 [cytosol] → H2O [cytosol] + 2 H+ [extracellular] + Menaquinone 8 [cytosol]. cytochrome oxidase bd (menaquinol-8: 2 protons), encoded by 1385855_._3_._peg_._2496 or (1385855_._3_._peg_._2497 or 1385855_._3_._peg_._2498).
- H2O [cytosol] + ATP [cytosol] + D-Ribose [extracellular] → ADP [cytosol] + Phosphate [cytosol] + H+ [cytosol] + D-Ribose [cytosol]. monosaccharide-transporting ATPase (EC 3.6.3.17), encoded by 1385855_._3_._peg_._2541.
- H+ [extracellular] + HYXN [extracellular] ⇌ H+ [cytosol] + HYXN [cytosol]. Hypoxanthine ion-coupled transport, encoded by 1385855_._3_._peg_._15 or 1385855_._3_._peg_._764.
- H2O [cytosol] + ATP [cytosol] + crotonobetaine [extracellular] → ADP [cytosol] + Phosphate [cytosol] + H+ [cytosol] + crotonobetaine [cytosol]. Crotono-betaine ABC transport, encoded by 1385855_._3_._peg_._2935 and 1385855_._3_._peg_._2935 and 1385855_._3_._peg_._2936.
- H2O [cytosol] + ATP [cytosol] + gly-pro-L [extracellular] → ADP [cytosol] + Phosphate [cytosol] + H+ [cytosol] + gly-pro-L [cytosol]. Dipeptide transport via ABC system (gly-pro-L) (EC 3.A.1.5.-), encoded by 1385855_._3_._peg_._2131 or 1385855_._3_._peg_._2129 or 1385855_._3_._peg_._2130 or (1385855_._3_._peg_._1086 or 1385855_._3_._peg_._1150 or 1385855_._3_._peg_._2127 or 1385855_._3_._peg_._2186 or 1385855_._3_._peg_._2808 or 1385855_._3_._peg_._2809 or 1385855_._3_._peg_._3135).
- H2O [cytosol] + ATP [cytosol] + Gly-Leu [extracellular] → ADP [cytosol] + Phosphate [cytosol] + H+ [cytosol] + Gly-Leu [cytosol]. Gly-Leu ABC transporters (EC 3.A.1.5.-), encoded by 1385855_._3_._peg_._2131 or 1385855_._3_._peg_._2129 or 1385855_._3_._peg_._2130 or (1385855_._3_._peg_._1086 or 1385855_._3_._peg_._1150 or 1385855_._3_._peg_._2127 or 1385855_._3_._peg_._2186 or 1385855_._3_._peg_._2808 or 1385855_._3_._peg_._2809 or 1385855_._3_._peg_._3135).
- H2O [cytosol] + ATP [cytosol] + BIOT [extracellular] → ADP [cytosol] + Phosphate [cytosol] + H+ [cytosol] + BIOT [cytosol]. Biotin ABC transporter, encoded by 1385855_._3_._peg_._2158.
- H2O [cytosol] + ATP [cytosol] + Mn2+ [extracellular] → ADP [cytosol] + Phosphate [cytosol] + Mn2+ [cytosol] + H+ [cytosol]. ABC-type manganese permease complex (EC 3.6.3.35, 3.A.1.15.-, 7.2.2.c), encoded by 1385855_._3_._peg_._1563 and 1385855_._3_._peg_._1564 and 1385855_._3_._peg_._3336.
- O2 [extracellular] ⇌ O2 [cytosol]. O2 transport via diffusion, no gene assigned.
- H2O [cytosol] + ATP [cytosol] + gly-glu-L [extracellular] → ADP [cytosol] + Phosphate [cytosol] + H+ [cytosol] + gly-glu-L [cytosol]. Dipeptide transport via ABC system (gly-glu), encoded by 1385855_._3_._peg_._2131 or 1385855_._3_._peg_._2129 or 1385855_._3_._peg_._2130 or (1385855_._3_._peg_._1086 or 1385855_._3_._peg_._1150 or 1385855_._3_._peg_._2127 or 1385855_._3_._peg_._2186 or 1385855_._3_._peg_._2808 or 1385855_._3_._peg_._2809 or 1385855_._3_._peg_._3135).
- H2O [cytosol] + ATP [cytosol] + Ala-Gln [extracellular] → ADP [cytosol] + Phosphate [cytosol] + H+ [cytosol] + Ala-Gln [cytosol]. oligopeptide-transporting ATPase (EC 3.6.3.23, 3.A.1.5.-), encoded by 1385855_._3_._peg_._2131 or 1385855_._3_._peg_._2129 or 1385855_._3_._peg_._2130 or (1385855_._3_._peg_._1086 or 1385855_._3_._peg_._1150 or 1385855_._3_._peg_._2127 or 1385855_._3_._peg_._2186 or 1385855_._3_._peg_._2808 or 1385855_._3_._peg_._2809 or 1385855_._3_._peg_._3135).
- H+ [extracellular] + Uracil [extracellular] ⇌ H+ [cytosol] + Uracil [cytosol]. Uracil permease (EC 2.A.40.-.-), encoded by 1385855_._3_._peg_._3316 or 1385855_._3_._peg_._628.
- H2O [cytosol] + ATP [cytosol] + L-Glutamine [extracellular] → ADP [cytosol] + Phosphate [cytosol] + L-Glutamine [cytosol] + H+ [cytosol]. ATP phosphohydrolase (polar-amino-acid-importing) (EC 3.6.3.21, 7.4.2.1), encoded by 1385855_._3_._peg_._42.
- H2O [cytosol] + ATP [cytosol] + met-L-ala-L [extracellular] → ADP [cytosol] + Phosphate [cytosol] + H+ [cytosol] + met-L-ala-L [cytosol]. Dipeptide transport via ABC system (met-ala) (EC 3.A.1.5.-), encoded by 1385855_._3_._peg_._2131 or 1385855_._3_._peg_._2129 or 1385855_._3_._peg_._2130 or (1385855_._3_._peg_._1086 or 1385855_._3_._peg_._1150 or 1385855_._3_._peg_._2127 or 1385855_._3_._peg_._2186 or 1385855_._3_._peg_._2808 or 1385855_._3_._peg_._2809 or 1385855_._3_._peg_._3135).
- H2O [cytosol] + ATP [cytosol] + gly-asn-L [extracellular] → ADP [cytosol] + Phosphate [cytosol] + H+ [cytosol] + gly-asn-L [cytosol]. Dipeptide transport via ABC system (gly-asn) (EC 3.A.1.5.-), encoded by 1385855_._3_._peg_._2131 or 1385855_._3_._peg_._2129 or 1385855_._3_._peg_._2130 or (1385855_._3_._peg_._1086 or 1385855_._3_._peg_._1150 or 1385855_._3_._peg_._2127 or 1385855_._3_._peg_._2186 or 1385855_._3_._peg_._2808 or 1385855_._3_._peg_._2809 or 1385855_._3_._peg_._3135).
- K+ [extracellular] ⇌ K+ [cytosol]. Potassium uptake (EC 1.A.1.-.-), encoded by 1385855_._3_._peg_._570.
- H2O [cytosol] + ATP [cytosol] + Ala-His [extracellular] → ADP [cytosol] + Phosphate [cytosol] + H+ [cytosol] + Ala-His [cytosol]. oligopeptide-transporting ATPase (EC 3.6.3.23, 3.A.1.5.-), encoded by 1385855_._3_._peg_._2131 or 1385855_._3_._peg_._2129 or 1385855_._3_._peg_._2130 or (1385855_._3_._peg_._1086 or 1385855_._3_._peg_._1150 or 1385855_._3_._peg_._2127 or 1385855_._3_._peg_._2186 or 1385855_._3_._peg_._2808 or 1385855_._3_._peg_._2809 or 1385855_._3_._peg_._3135).
- H2O [cytosol] + ATP [cytosol] + Thiamin [extracellular] → ADP [cytosol] + Phosphate [cytosol] + H+ [cytosol] + Thiamin [cytosol]. thiamine transport via ABC system (EC 7.6.2.p), encoded by 1385855_._3_._peg_._2793 and 1385855_._3_._peg_._2794.
- CO2 [extracellular] ⇌ CO2 [cytosol]. CO2 transporter via diffusion, no gene assigned.
- Lanosterol [extracellular] → Lanosterol [cytosol]. ATP-dependent permease AUS1, no gene assigned.
- Ca2+ [extracellular] + H+ [cytosol] → Ca2+ [cytosol] + H+ [extracellular]. calcium transport in/out via proton antiporter (EC 2.A.19.-.-), no gene assigned.
- H+ [extracellular] + ocdca [extracellular] → H+ [cytosol] + ocdca [cytosol]. Octadecanoate transport via proton symport, no gene assigned.
- H2O [cytosol] + ATP [cytosol] + Spermidine [extracellular] → ADP [cytosol] + Phosphate [cytosol] + H+ [cytosol] + Spermidine [cytosol]. spermidine transport via ABC system (EC 3.6.3.31), no gene assigned.
- H+ [extracellular] + L-Valine [extracellular] → H+ [cytosol] + L-Valine [cytosol]. L-valine transport in via proton symport, no gene assigned.
- Sulfate [extracellular] + H+ [extracellular] → Sulfate [cytosol] + H+ [cytosol]. sulfate transport in via proton symport (EC 2.A.53.-.-), no gene assigned.
- H2O [cytosol] + ATP [cytosol] + Heme [extracellular] → ADP [cytosol] + Phosphate [cytosol] + Heme [cytosol] + H+ [cytosol]. Heme transport via ABC system, no gene assigned.
- H+ [extracellular] + L-Isoleucine [extracellular] → H+ [cytosol] + L-Isoleucine [cytosol]. Branched chain amino acid:H+ symporter (Isoleucine), no gene assigned.
- Menaquinone 7 [extracellular] → Menaquinone 7 [cytosol]. Menaquinone transport, no gene assigned.
- Cl- [extracellular] → Cl- [cytosol]. chlorideion transport out via diffusion, no gene assigned.
- PAN [extracellular] + Na+ [extracellular] → PAN [cytosol] + Na+ [cytosol]. Pantothenate sodium symporter, no gene assigned.
- Nicotinamide ribonucleotide [extracellular] → Nicotinamide ribonucleotide [cytosol]. NMN permease, no gene assigned.
- NAD [cytosol] + 2.8 H+ [extracellular] + 2-Demethylmenaquinol 8 [cytosol] → NADH [cytosol] + 3.8 H+ [cytosol] + 2-Demethylmenaquinone 8 [cytosol]. NADH dehydrogenase (demethylmenaquinone-8 & 2.8 protons) (EC 1.6.5.3), no gene assigned.
- H+ [extracellular] + Folate [extracellular] → H+ [cytosol] + Folate [cytosol]. folate transport via proton simport, no gene assigned.
- H2O [cytosol] + ATP [cytosol] + Cu2+ [extracellular] → ADP [cytosol] + Phosphate [cytosol] + Cu2+ [cytosol] + H+ [cytosol]. Copper transport via ABC system, encoded by 1385855_._3_._peg_._1871 or 1385855_._3_._peg_._236 or 1385855_._3_._peg_._622.
- H2O [cytosol] + ATP [cytosol] + Cu2+ [cytosol] → ADP [cytosol] + Phosphate [cytosol] + Cu2+ [extracellular] + H+ [cytosol]. Copper-transporting ATPase (EC 3.6.3.-, 3.6.3.4, 3.A.3.-.-), encoded by 1385855_._3_._peg_._1871 or 1385855_._3_._peg_._236 or 1385855_._3_._peg_._622.
- H2O [cytosol] + ATP [cytosol] + Mg [extracellular] → ADP [cytosol] + Phosphate [cytosol] + H+ [cytosol] + Mg [cytosol]. Mg2+-importing ATPase (EC 3.6.3.2, 7.2.2.m), no gene assigned.
- Mg [cytosol] ⇌ Mg [extracellular]. magnesium transport in/out via permease (no H+) (EC 1.A.35.-.-), encoded by 1385855_._3_._peg_._1951 or 1385855_._3_._peg_._2746.

Genes: 1385855_._3_._peg_._2496, 1385855_._3_._peg_._2152, 1385855_._3_._peg_._3083, 1385855_._3_._peg_._3236, 1385855_._3_._peg_._2155, 1385855_._3_._peg_._3084, 1385855_._3_._peg_._3234, 1385855_._3_._peg_._1871, 1385855_._3_._peg_._236, 1385855_._3_._peg_._622, 1385855_._3_._peg_._1892, 1385855_._3_._peg_._3071, 1385855_._3_._peg_._551, 1385855_._3_._peg_._552, 1385855_._3_._peg_._2131, 1385855_._3_._peg_._2129, 1385855_._3_._peg_._2130, 1385855_._3_._peg_._1086, 1385855_._3_._peg_._1150, 1385855_._3_._peg_._2127, 1385855_._3_._peg_._2186, 1385855_._3_._peg_._2808, 1385855_._3_._peg_._2809, 1385855_._3_._peg_._3135, 1385855_._3_._peg_._1217, 1385855_._3_._peg_._2169, 1385855_._3_._peg_._2173, 1385855_._3_._peg_._2174, 1385855_._3_._peg_._49, 1385855_._3_._peg_._2137, 1385855_._3_._peg_._2676, 1385855_._3_._peg_._2677, 1385855_._3_._peg_._279, 1385855_._3_._peg_._2086, 1385855_._3_._peg_._531, 1385855_._3_._peg_._3023, 1385855_._3_._peg_._2781, 1385855_._3_._peg_._2783, 1385855_._3_._peg_._3360, 1385855_._3_._peg_._3361, 1385855_._3_._peg_._3362, 1385855_._3_._peg_._2143, 1385855_._3_._peg_._3129, 1385855_._3_._peg_._3130, 1385855_._3_._peg_._308, 1385855_._3_._peg_._309, 1385855_._3_._peg_._311, 1385855_._3_._peg_._312, 1385855_._3_._peg_._323, 1385855_._3_._peg_._310, 1385855_._3_._peg_._2497, 1385855_._3_._peg_._2498, 1385855_._3_._peg_._1686, 1385855_._3_._peg_._2576, 1385855_._3_._peg_._2206, 1385855_._3_._peg_._2822, 1385855_._3_._peg_._3034, 1385855_._3_._peg_._3035, 1385855_._3_._peg_._1929, 1385855_._3_._peg_._1667, 1385855_._3_._peg_._2163, 1385855_._3_._peg_._2401, 1385855_._3_._peg_._2461, 1385855_._3_._peg_._2935, 1385855_._3_._peg_._2936, 1385855_._3_._peg_._762, 1385855_._3_._peg_._763, 1385855_._3_._peg_._3316, 1385855_._3_._peg_._3335, 1385855_._3_._peg_._1571, 1385855_._3_._peg_._1119, 1385855_._3_._peg_._3339, 1385855_._3_._peg_._2002, 1385855_._3_._peg_._2000, 1385855_._3_._peg_._2005, 1385855_._3_._peg_._2006, 1385855_._3_._peg_._2001, 1385855_._3_._peg_._3074, 1385855_._3_._peg_._1637, 1385855_._3_._peg_._1638, 1385855_._3_._peg_._2594, 1385855_._3_._peg_._346, 1385855_._3_._peg_._1199, 1385855_._3_._peg_._2707, 1385855_._3_._peg_._64, 1385855_._3_._peg_._931, 1385855_._3_._peg_._1893, 1385855_._3_._peg_._1813, 1385855_._3_._peg_._1814, 1385855_._3_._peg_._1815, 1385855_._3_._peg_._1816, 1385855_._3_._peg_._1817, 1385855_._3_._peg_._1818, 1385855_._3_._peg_._2519, 1385855_._3_._peg_._2729, 1385855_._3_._peg_._643, 1385855_._3_._peg_._644, 1385855_._3_._peg_._1951, 1385855_._3_._peg_._2746, 1385855_._3_._peg_._1234, 1385855_._3_._peg_._2735, 1385855_._3_._peg_._2736, 1385855_._3_._peg_._2541, 1385855_._3_._peg_._15, 1385855_._3_._peg_._764, 1385855_._3_._peg_._2158, 1385855_._3_._peg_._1563, 1385855_._3_._peg_._1564, 1385855_._3_._peg_._3336, 1385855_._3_._peg_._628, 1385855_._3_._peg_._42, 1385855_._3_._peg_._570, 1385855_._3_._peg_._2793, 1385855_._3_._peg_._2794, 1385855_._3_._peg_._211, 1385855_._3_._peg_._2179, 1385855_._3_._peg_._2180, 1385855_._3_._peg_._2236, 1385855_._3_._peg_._2379, 1385855_._3_._peg_._2547, 1385855_._3_._peg_._2550, 1385855_._3_._peg_._373, 1385855_._3_._peg_._1445, 1385855_._3_._peg_._1446, 1385855_._3_._peg_._212

Subsystem: Transport